# Cardiolipin Biosynthesis CL(20:2(11Z,14Z)/18:1(9Z)/16:0/18:2(9Z,12Z)) (SMP0240514)

Organism: Homo sapiens
Category: Metabolite Pathway / Metabolic

## Description
Cardiolipin (CL) is an important component of the inner mitochondrial membrane where it constitutes about 20% of the total lipid composition. It is essential for the optimal function of numerous enzymes that are involved in mitochondrial energy metabolism (Wikipedia). Cardiolipin biosynthesis occurs mainly in the mitochondria, but there also exists an alternative synthesis route for CDP-diacylglycerol that takes place in the endoplasmic reticulum. This second route may supplement this pathway. All membrane-localized enzymes are coloured dark green in the image. First, dihydroxyacetone phosphate (or glycerone phosphate) from glycolysis is used by the cytosolic enzyme glycerol-3-phosphate dehydrogenase [NAD(+)] to synthesize sn-glycerol 3-phosphate. Second, the mitochondrial outer membrane enzyme glycerol-3-phosphate acyltransferase esterifies an acyl-group to the sn-1 position of sn-glycerol 3-phosphate to form 1-acyl-sn-glycerol 3-phosphate (lysophosphatidic acid or LPA). Third, the enzyme 1-acyl-sn-glycerol-3-phosphate acyltransferase converts LPA into phosphatidic acid (PA or 1,2-diacyl-sn-glycerol 3-phosphate) by esterifying an acyl-group to the sn-2 position of the glycerol backbone. PA is then transferred to the inner mitochondrial membrane to continue cardiolipin synthesis. Fourth, magnesium-dependent phosphatidate cytidylyltransferase catalyzes the conversion of PA into CDP-diacylglycerol. Fifth, CDP-diacylglycerol--glycerol-3-phosphate 3-phosphatidyltransferase synthesizes phosphatidylglycerophosphate (PGP). Sixth, phosphatidylglycerophosphatase and protein-tyrosine phosphatase dephosphorylates PGP to form phosphatidylglycerol (PG). Last, cardiolipin synthase catalyzes the synthesis of cardiolipin by transferring a phosphatidyl group from a second CDP-diacylglycerol to PG. It requires a divalent metal cation cofactor.

## Reactions among these elements
1. Dihydroxyacetone phosphate + NADH => Glycerol 3-phosphate + NAD; catalyst: Glycerol-3-phosphate dehydrogenase [NAD(+)], cytoplasmic (GPD1)
2. Eicosadienoyl-CoA + Glycerol 3-phosphate => Coenzyme A + LysoPA(20:2(11Z,14Z)/0:0); catalyst: Glycerol-3-phosphate acyltransferase (GPAM)

## Proteins
Glycerol-3-phosphate dehydrogenase [NAD(+)], cytoplasmic (GPD1, P21695); 1-Acyl-sn-glycerol-3-phosphate acyltransferase epsilon (AGPAT5, Q9NUQ2); Phosphatidate cytidylyltransferase 2 (CDS2, O95674); CDP-diacylglycerol--glycerol-3-phosphate 3-phosphatidyltransferase, mitochondrial (PGS1, Q32NB8); Phosphatidylglycerophosphatase and protein-tyrosine phosphatase 1 (PTPMT1, Q8WUK0); Cardiolipin synthase (CRLS1, Q9UJA2); Glycerol-3-phosphate acyltransferase

## Genes in the diagram
GPAM

## Metabolites
CDP-DG(16:0/18:2(9Z,12Z)); Coenzyme A; Cytidine monophosphate; Cytidine triphosphate; Dihydroxyacetone phosphate; Eicosadienoyl-CoA; Glycerol 3-phosphate; Hydrogen Ion; LysoPA(20:2(11Z,14Z)/0:0); NAD; NADH; Oleoyl-CoA; PA(20:2(11Z,14Z)/18:1(9Z)); PG(16:0/16:0); Phosphate; Pyrophosphate; Water

## References
PMID 16678169, PMID 21173190, PMID 22409430, PMID 18238778, PMID 16460752, PMID 24549054, PMID 7772607, PMID 14702039, PMID 17974005